Tyrosine metabolism in Marinobacter adhaerens HP15
Subsystem of Marinobacter-adhaerens-HP15-LB (27410/course-materials), a genome-scale metabolic model of Marinobacter adhaerens HP15. It holds 3 reactions and 2 genes.
The model file names no subsystems; reactions are grouped by the subsystem or pathway that their identifiers have in BiGG, VMH, KEGG or MetaCyc, so a group may be only a fragment of its pathway.

1. 4 carboxy 2 hydroxymuconate 6 semialdehyde dehydrogenase, EC 1.2.1.60
   H2O + NAD+ + 2-Hydroxy-5-carboxymethylmuconate-Semialdehyde => 2 H+ + NADH + 5-Carboxymethyl-2-hydroxymuconate  (cytosol)

2. 5 carboxymethyl 2 hydroxymuconate delta isomerase, EC 5.3.3.10
   5-Carboxymethyl-2-hydroxymuconate => 5-Carboxy-2-oxohept-3-enedioate  (cytosol)

3. 2-hydroxyhepta-2,4-diene-1,7-dioate isomerase
   2-Hydroxyhepta-2-4-dienedioate <=> 2-Oxohept-3-ene-1,7-dioate  (cytosol)
   Genes: KQ249_RS16855 or KQ249_RS04295